phosphatidylglycerol synthesis, chloroplast in an organism or community that the file does not name
Subsystem of Model Exported from COBRA Toolbox (emilpaulitz/PCM), a genome-scale metabolic model of an organism or community that the file does not name. It holds 4 reactions and 7 genes.

1. palmitoyl-glycerolipid 3-E-desaturase (FAD4), EC 1.14.19.43
   O2, oxygen [chloroplast] + 2 H+, proton [chloroplast] + 2 Reduced ferredoxin [chloroplast] + [GP0401] PG(18:1(9Z)/16:0), prokaryotic [chloroplastMembrane] -> 2 H2O, water [chloroplast] + 2 Oxidized ferredoxin [chloroplast] + [GP0401] PG(18:1(9Z)/16:1(3E)), prokaryotic [chloroplastMembrane]
   Genes: ATShahdara_1G55090 or ATShahdara_2G22010 or ATShahdara_4G33970

2. phosphatidylglycerol-phosphate phosphatase (PGPP_h), EC 3.1.3.27
   H2O, water [chloroplast] + [GP0501] PGP(18:1(9Z)/16:0), prokaryotic [chloroplastMembrane] -> Orthophosphate [chloroplast] + [GP0401] PG(18:1(9Z)/16:0), prokaryotic [chloroplastMembrane]
   Genes: ATShahdara_3G54340

3. omega-6 fatty acid desaturase, chloroplastic (FAD6_h14), EC 1.14.19.23
   O2, oxygen [chloroplast] + 2 H+, proton [chloroplast] + 2 Reduced ferredoxin [chloroplast] + [GP0401] PG(18:1(9Z)/16:1(3E)), prokaryotic [chloroplastMembrane] -> 2 H2O, water [chloroplast] + 2 Oxidized ferredoxin [chloroplast] + [GP0401] PG(18:2(9Z,12Z)/16:1(3E)), prokaryotic [chloroplastMembrane]
   Genes: ATShahdara_4G37920

4. sn-2 acyl-lipid omega-3 desaturase, chloroplastic (FAD7_8_h17), EC 1.14.19.35
   O2, oxygen [chloroplast] + 2 H+, proton [chloroplast] + 2 Reduced ferredoxin [chloroplast] + [GP0401] PG(18:2(9Z,12Z)/16:1(3E)), prokaryotic [chloroplastMembrane] -> 2 H2O, water [chloroplast] + 2 Oxidized ferredoxin [chloroplast] + [GP0401] PG(18:3(9Z,12Z,15Z)/16:1(3E)), prokaryotic [chloroplastMembrane]
   Genes: ATShahdara_3G22600 or ATShahdara_5G14320
   Evidence: PMID 15545277